One subsystem of PS_DRAM_gapfilled_D-Glucose (NJPBioInfoProjects/bf768_final_project_psimiae_database), a genome-scale metabolic model of an organism or community that the file does not name: 19 reactions and 8 genes.
The model file names no subsystems; reactions are grouped by the subsystem or pathway that their identifiers have in BiGG, VMH, KEGG or MetaCyc, so a group may be only a fragment of its pathway.

1. D-glycero-beta-D-manno-heptose-7-phosphate aldose-ketose-isomerase, EC 5.3.1.28
   Sedoheptulose7-phosphate ⇌ D-Glycero-D-manno-heptose7-phosphate  (cytosol)
   Genes: GCF_000698265.1_ASM69826v1_genomic.fna_assembly_NZ_CP007637.1_897_CDS

2. ATP:D-glycero-beta-D-manno-heptose 7-phosphate 1-phosphotransferase, EC 2.7.1.167
   D-Glycero-D-manno-heptose7-phosphate + ATP → H+ + D-Glycero-D-manno-heptose1-7-bisphosphate + ADP  (cytosol)

3. D-glycero-beta-D-manno-heptose 1,7-bisphosphate 7-phosphohydrolase, EC 3.1.3.82
   H2O + D-Glycero-D-manno-heptose1-7-bisphosphate → Phosphate + D-Glycero-D-manno-heptose1-phosphate  (cytosol)

4. ATP:D-glycero-beta-D-manno-heptose 1-phosphate adenylyltransferase, EC 2.7.7.70
   ATP + D-Glycero-D-manno-heptose1-phosphate → PPi + ADP-D-glycero-D-manno-heptose  (cytosol)

5. ADP-D-glycero-D-manno-heptose 6-epimerase, EC 5.1.3.20
   ADP-D-glycero-D-manno-heptose → ADP-L-glycero-D-manno-heptose  (cytosol)

6. (R)-3-Hydroxytetradecanoly-[acyl-carrier-protein]:UDP-N-acetyl-glucosamine 3-O-(3-hydroxytetradecanoyl)transferase, EC 2.3.1.129
   UDP-N-acetylglucosamine + H+ + HMA → UDP-3-O-(beta-hydroxymyristoyl)-N-acetylglucosamine + ACP  (cytosol)
   Genes: GCF_000698265.1_ASM69826v1_genomic.fna_assembly_NZ_CP007637.1_417_CDS and GCF_000698265.1_ASM69826v1_genomic.fna_assembly_NZ_CP007637.1_418_CDS and GCF_000698265.1_ASM69826v1_genomic.fna_assembly_NZ_CP007637.1_4238_CDS

7. UDP-3-O-[(3R)-3-hydroxymyristoyl]-N-acetylglucosamine amidohydrolase, EC 3.5.1.108
   H2O + UDP-3-O-(beta-hydroxymyristoyl)-N-acetylglucosamine ⇌ Acetate + UDP-3-O-(beta-hydroxymyristoyl)-D-glucosamine  (cytosol)
   Genes: GCF_000698265.1_ASM69826v1_genomic.fna_assembly_NZ_CP007637.1_916_CDS

8. (3R)-3-hydroxymyristoyl-[acyl-carrier protein]:UDP-3-O-[(3R)-3-hydroxymyristoyl]-alpha-D-glucosamine N-acetyltransferase, EC 2.3.1.191
   UDP-3-O-(beta-hydroxymyristoyl)-D-glucosamine + HMA → UDP-2,3-bis(3-hydroxytetradecanoyl)glucosamine + ACP  (cytosol)
   Genes: GCF_000698265.1_ASM69826v1_genomic.fna_assembly_NZ_CP007637.1_1232_CDS

9. UDP-2,3-bis(3-hydroxytetradecanoyl)glucosamine:2,3-bis-(3-hydroxytetradecanoyl)-alpha-D-glucosaminyl-1-phosphate 2,3-bis(3-hydroxytetradecanoyl)-glucosaminyltransferase, EC 2.4.1.182
   UDP-2,3-bis(3-hydroxytetradecanoyl)glucosamine + Lipid X ⇌ UDP + Lipid A disaccharide  (cytosol)
   Genes: GCF_000698265.1_ASM69826v1_genomic.fna_assembly_NZ_CP007637.1_1235_CDS

10. ATP:2,3,2',3'-tetrakis(3-hydroxytetradecanoyl)-D-glucosaminyl-beta-D-1,6-glucosaminyl-alpha-phosphate 4-O'-phosphotransferase, EC 2.7.1.130
   ATP + Lipid A disaccharide → ADP + H+ + Lipid IV(A)  (cytosol)
   Genes: GCF_000698265.1_ASM69826v1_genomic.fna_assembly_NZ_CP007637.1_3235_CDS

11. CMP-3-deoxy-D-manno-oct-2-ulosonate:lipid IVA 3-deoxy-D-manno-oct-2-ulosonate transferase, EC 2.4.99.12
   Lipid IV(A) + CMP-KDO → H+ + KDO-lipid IV(A) + CMP  (cytosol)

12. CMP-3-deoxy-D-manno-oct-2-ulosonate:(KDO)-lipid IVA 3-deoxy-D-manno-oct-2-ulosonate transferase, EC 2.4.99.13
   CMP-KDO + KDO-lipid IV(A) → CMP + kdo2-lipid iva + H+  (cytosol)

13. Endotoxin Synthesis (lauroyl transferase), EC 2.3.1.241, 2.3.1.-
   kdo2-lipid iva + Dodecanoyl-ACP → ACP + Lauroyl-KDO2-lipid IV(A)  (cytosol)

14. Endotoxin Synthesis (myristoyl transferase), EC 2.3.1.-
   Myristoyl-ACP + Lauroyl-KDO2-lipid IV(A) → kdo2-lipid a + ACP  (cytosol)

15. UDP-2,3-bis[(3R)-3-hydroxymyristoyl]-alpha-D-glucosamine 2,3-bis[(3R)-3-hydroxymyristoyl]-beta-D-glucosaminyl 1-phosphate phosphohydrolase, EC 3.6.1.54
   UDP-2,3-bis(3-hydroxytetradecanoyl)glucosamine + H2O → UMP + Lipid X + 2 H+  (cytosol)

16. D-glycero-alpha-D-manno-heptose 7-phosphate aldose-ketose-isomerase, EC 5.3.1.28
   Sedoheptulose7-phosphate ⇌ (5R)-5-[(1R)-1-hydroxy-2-(phosphonatooxy)ethyl]-alpha-D-lyxopyranose  (cytosol)
   Genes: GCF_000698265.1_ASM69826v1_genomic.fna_assembly_NZ_CP007637.1_897_CDS

17. phosphoenolpyruvate:D-arabinose-5-phosphate C-(1-carboxyvinyl)transferase (phosphate-hydrolysing, 2-carboxy-2-oxoethyl-forming), EC 2.5.1.55, 4.1.2.16
   H2O + D-Arabinose5-phosphate + Phosphoenolpyruvate → Phosphate + 3-Deoxy-D-manno-octulosonate8-phosphate  (cytosol)

18. 3-Deoxy-D-manno-octulosonate-8-phosphate 8-phosphohydrolase, EC 3.1.3.45
   H2O + 3-Deoxy-D-manno-octulosonate8-phosphate → Phosphate + KDO  (cytosol)

19. CTP:3-deoxy-D-manno-octulosonate cytidylyltransferase, EC 2.7.7.38
   KDO + CTP → CMP-KDO + PPi + H+  (cytosol)

Subsystem: Lipopolysaccharide biosynthesis